Physcomitrella_patens_SEED_model (dengxiao01/model_contorl): oleate biosynthesis I (plants)
Organism: Physcomitrium patens
5 reactions and 27 genes.
The model file names no subsystems; reactions are grouped by the subsystem or pathway that their identifiers have in BiGG, VMH, KEGG or MetaCyc, so a group may be only a fragment of its pathway.

1. acyl coa transferase (c18:1(c9)), EC 6.2.1.3
   ATP + CoA + Oleate => PPi + AMP + H+ + cis-octadec-9-enoyl-coa  (endoplasmic_Reticulum_0)
   Genes: Phpat.021G009300.1 or Phpat.005G076600.1 or Phpat.021G034400.1 or Phpat.003G088100.1 or Phpat.018G070800.1 or Phpat.016G060900.1 or Phpat.006G042200.1 or Phpat.022G030000.1 or Phpat.005G029400.1 or Phpat.012G072600.1

2. acyl coa transferase (c18:1(c9)), EC 6.2.1.3
   ATP + CoA + Oleate => PPi + AMP + H+ + cis-octadec-9-enoyl-coa  (peroxisome_0)
   Genes: Phpat.021G009300.1 or Phpat.005G076600.1 or Phpat.021G034400.1 or Phpat.003G088100.1 or Phpat.018G070800.1 or Phpat.016G060900.1 or Phpat.006G042200.1 or Phpat.022G030000.1 or Phpat.005G029400.1 or Phpat.012G072600.1

3. RXN-7903, EC 1.14.19.2
   O2 + Stearoyl-[acyl-carrier protein] + Reduced-ferredoxins <=> 2 H2O + O-(S-(9Z)-octadecenoylpantetheine-4'-phosphoryl)-L-serine residue + Oxidized-ferredoxins  (stroma_0)
   Genes: Phpat.013G019000.1 or Phpat.012G060800.1 or Phpat.004G084900.1 or Phpat.003G111100.1 or Phpat.012G008200.1 or Phpat.004G033400.1

4. oleoyl acyl carrier protein hydrolase d0, EC 3.1.2.14
   H2O + H+ + O-(S-(9Z)-octadecenoylpantetheine-4'-phosphoryl)-L-serine residue <=> Oleate + ACP  (stroma_0)
   Genes: Phpat.025G024600.1 or Phpat.021G054000.1 or Phpat.025G050000.1 or Phpat.019G070200.1 or Phpat.018G051500.1 or Phpat.017G021500.1 or Phpat.022G042000.1 or Phpat.017G093600.1 or Phpat.014G053900.1 or Phpat.006G017300.1 or Phpat.016G095900.1

5. acyl coa transferase (c18:1(c9)), EC 6.2.1.3
   ATP + CoA + Oleate => PPi + AMP + H+ + cis-octadec-9-enoyl-coa  (stroma_0)
   Genes: Phpat.021G009300.1 or Phpat.005G076600.1 or Phpat.021G034400.1 or Phpat.003G088100.1 or Phpat.018G070800.1 or Phpat.016G060900.1 or Phpat.006G042200.1 or Phpat.022G030000.1 or Phpat.005G029400.1 or Phpat.012G072600.1